A KEGG organism pathway
Organism: Leuconostoc mesenteroides KFRI-MG (Prokaryotes > Bacteria > Bacilli > Leuconostoc)
Genes are placed on KEGG's reference pathway by orthology. The organism may not use every step.

[Reactions]
- 1-Acyl-sn-glycerol 3-phosphate => Phosphatidate. Phosphatidate + CoA <=> 1-Acyl-sn-glycerol 3-phosphate + Acyl-CoA (R02241, EC 2.3.1.51). Catalysed by 1-acyl-sn-glycerol-3-phosphate acyltransferase: LMES_1011.
- Acyl phosphate + sn-Glycerol 3-phosphate => 1-Acyl-sn-glycerol 3-phosphate. Acyl phosphate + sn-Glycerol 3-phosphate <=> 1-Acyl-sn-glycerol 3-phosphate + Orthophosphate (R12241, EC 2.3.1.275). Catalysed by acyl phosphate:glycerol-3-phosphate acyltransferase: LMES_1143.
- 1,2-Diacyl-sn-glycerol => Phosphatidate. ATP + 1,2-Diacyl-sn-glycerol <=> ADP + Phosphatidate (R02240, EC 2.7.1.107). Catalysed by diacylglycerol kinase (ATP): LMES_1363.
- Diglucosyldiacylglycerol => Glycerophosphoglycoglycerolipid. Phosphatidylglycerol + Diglucosyldiacylglycerol <=> 1,2-Diacyl-sn-glycerol + Glycerophosphoglycoglycerolipid (R05081, EC 2.7.8.20). Catalysed by lipoteichoic acid synthase: LMES_0330, LMES_0024.
- Digalactosyl-diacylglycerol => 1,2-Diacyl-3-beta-D-galactosyl-sn-glycerol. Digalactosyl-diacylglycerol + H2O <=> 1,2-Diacyl-3-beta-D-galactosyl-sn-glycerol + D-Galactose (R04470, EC 3.2.1.22). Catalysed by alpha-galactosidase: LMES_0802.
- 1,2-Diacyl-sn-glycerol => 1,2-Diacyl-3-alpha-D-glucosyl-sn-glycerol. UDP-glucose + 1,2-Diacyl-sn-glycerol <=> UDP + 1,2-Diacyl-3-alpha-D-glucosyl-sn-glycerol (R10850, EC 2.4.1.337). Catalysed by 1,2-diacylglycerol 3-alpha-glucosyltransferase: LMES_0326.
- 1,2-Diacyl-3-alpha-D-glucosyl-sn-glycerol => alpha-Kojibiosyldiacylglycerol. UDP-glucose + 1,2-Diacyl-3-alpha-D-glucosyl-sn-glycerol <=> UDP + alpha-Kojibiosyldiacylglycerol (R05164, EC 2.4.1.208). Catalysed by 1,2-diacylglycerol-3-alpha-glucose alpha-1,2-glucosyltransferase: LMES_0327.
- alpha-Kojibiosyldiacylglycerol => Glycerophosphoglycoglycerolipid. Phosphatidylglycerol + alpha-Kojibiosyldiacylglycerol <=> 1,2-Diacyl-sn-glycerol + Glycerophosphoglycoglycerolipid (R10849, EC 2.7.8.20). Catalysed by lipoteichoic acid synthase: LMES_0330, LMES_0024.
- Acyl-[acyl-carrier protein] => Acyl phosphate. Acyl-[acyl-carrier protein] + Orthophosphate <=> Acyl phosphate + Acyl-carrier protein (R12240, EC 2.3.1.274). Catalysed by phosphate acyltransferase: LMES_0466.

The pathway described above: Glycerolipid metabolism - Leuconostoc mesenteroides KFRI-MG
KEGG pathway lmk00561
Class: Metabolism > Lipid metabolism
